One subsystem of mitoMAP (conservative Mouse-GEM GPR patch) (james-os/Metabolic-pipeline), a genome-scale metabolic model of Mus musculus: 3 reactions and 8 genes.

1. G6PPer alpha-D-Glucose 6-phosphate + H2O --> alpha-D-Glucose + Orthophosphate, EC 3.1.3.58, 3.1.3.9
   D-Glucose 6-phosphate + H2O -> D-Glucose + Orthophosphate  (cytosol)
   Genes: G6pc1 or ENSG00000131482 Closed in the default model.

2. FBP beta-D-Fructose 1,6-bisphosphate + H2O --> beta-D-Fructose 6-phosphate + Orthophosphate, EC 3.1.3.11
   D-Fructose 1,6-bisphosphate + H2O -> D-Fructose 6-phosphate + Orthophosphate  (cytosol)
   Genes: Fbp1 or Fbp2 or ENSG00000165140 or ENSG00000130957 Closed in the default model.

3. PEPCK GTP + oxaloacetate --> GDP + phosphoenolpyruvate + CO2
   GTP + Oxaloacetate -> CO2 + GDP + Phosphoenolpyruvate  (cytosol)
   Genes: Pck1 or ENSG00000124253
   Evidence: PMID 19636077

Genes: G6pc1, ENSG00000131482, Fbp1, Fbp2, ENSG00000165140, ENSG00000130957, Pck1, ENSG00000124253

Subsystem: Gluconeogenesis